One subsystem of EMBL GEMs Nigerium massiliense SIT5, a genome-scale metabolic model of Nigerium massiliense SIT5: 7 reactions and 4 genes.
The model file names no subsystems; reactions are grouped by the subsystem or pathway that their identifiers have in BiGG, VMH, KEGG or MetaCyc, so a group may be only a fragment of its pathway.

reaction | equation | compartment | EC | gene rule | PMID
Allantoinase | Allantoin + H2O -> Allantoate + H+ | cytosol | 3.5.2.5 | WP_040159403.1 | -
Nitric oxide dioxygenase | NADH + 2 Nitric oxide + 2 O2 -> H+ + NAD+ + 2 Nitrate | cytosol | 1.14.12.17 | WP_040160721.1 | -
Ferredoxin-nitrate reductase | 2 H+ + Nitrate + 2 Reduced ferredoxin -> H2O + Nitrite + 2 Oxidized ferredoxin | cytosol | 1.7.7.2 | - | -
Nitric oxide dioxygenase | NADPH + 2 Nitric oxide + 2 O2 -> H+ + NADP+ + 2 Nitrate | cytosol | 1.14.12.17 | WP_040160721.1 | -
Nitrite Reductase (Menaquinole-8, periplasm) | 3 Menaquinol 8 [cytosol] + 2 H+ [periplasm] + Nitrite [periplasm] -> 3 Menaquinone 8 [cytosol] + 2 H2O [periplasm] + Ammonium [periplasm] | several | - | WP_072041957.1 and WP_082034562.1 | -
Nitrite reductase (cytochrome) periplasmic | 8 H+ + Nitrite + 6 Periplasmic cytochromes c type - reduced -> 2 H2O + Ammonium + 6 Periplasmic cytochromes c type oxidized | periplasm | - | WP_072041957.1 | -
Ureidoglycolate hydrolase | 2 H+ + H2O + (-)-Ureidoglycolate -> CO2 + Glyoxylate + 2 Ammonium | cytosol | 3.5.3.19 | - | -

Genes: WP_040159403.1, WP_040160721.1, WP_072041957.1, WP_082034562.1

Subsystem: Nitrogen metabolism